AGORA2 Escherichia coli O121 H19 str MT 2: Others
Organism: Escherichia coli O121 H19 str MT 2
4 reactions and 4 genes.

1. Carnityl-CoA dehydratse, EC 4.2.1.149
   L-Carnitinyl-CoA ⇌ crotonobetainyl-CoA + H2O  (cytosol)
   Genes: KES_RS0107035

2. 2,3-dihydroxybenzoate adenylate synthase, EC 2.7.7.58
   2,3-Dihydroxybenzoate + ATP + H+ → (2,3-Dihydroxybenzoyl)adenylate + Diphosphate  (cytosol)
   Genes: KES_RS0122970

3. NADPH protein-disulfide oxidoreductase
   NADP+ + Protein dithiol ⇌ H+ + NADPH + Protein disulfide  (cytosol)
   Genes: KES_RS0122765

4. Peptide-methionine thioredoxin-disulfide S-oxidoreductase
   H2O + Peptide-L-methionine + Oxidized thioredoxin ⇌ Peptide-L-methionine (R)-S-oxide + Reduced thioredoxin  (cytosol)
   Genes: KES_RS0103440